Phosphate and sulfur in Comamonas testosteroni TK102
Subsystem of EMBL GEMs Comamonas testosteroni TK102, a genome-scale metabolic model of Comamonas testosteroni TK102. It holds 7 reactions and 1 gene.
The model file names no subsystems; reactions are grouped by the subsystem or pathway that their identifiers have in BiGG, VMH, KEGG or MetaCyc, so a group may be only a fragment of its pathway.

reaction | equation | compartment | EC | gene rule | PMID
FMN dependent monooxygenase  ethanesulfonate | O2 + Ethanesulfonate + Flavin mononucleotide reduced → Acetaldehyde + FMN + H+ + H2O + Sulfite | cytosol | - | WP_043373906.1 | -
FmnRD dependent monooxygenase  methanesulfonate | Methanesulfonate + O2 + Flavin mononucleotide reduced → Formaldehyde + FMN + H+ + H2O + Sulfite | cytosol | - | WP_043373906.1 | -
FMN dependent monooxygenase  butanesulfonate | O2 + Butanesulfonate + Flavin mononucleotide reduced → Butanal + FMN + H+ + H2O + Sulfite | cytosol | - | WP_043373906.1 | -
FMN dependent monooxygenase  hexanesulfonate | O2 + Flavin mononucleotide reduced + Hexanesulfonate → FMN + H+ + H2O + Sulfite + Hexanal | cytosol | - | WP_043373906.1 | -
FMN dependent monooxygenase  taurine | O2 + Taurine + Flavin mononucleotide reduced → FMN + H+ + H2O + Sulfite + Aminoacetaldehyde | cytosol | - | WP_043373906.1 | -
FMN dependent monooxygenase  sulfoacetate | O2 + Flavin mononucleotide reduced + Sulfoacetate → FMN + Glyoxylate + H+ + H2O + Sulfite | cytosol | - | WP_043373906.1 | -
FMN dependent monooxygenase  isethionate | O2 + Flavin mononucleotide reduced + Isethionate → FMN + Glycolaldehyde + H+ + H2O + Sulfite | cytosol | - | WP_043373906.1 | -